Glycine and Serine Metabolism in Timonella senegalensis JC301
Subsystem of EMBL GEMs Timonella senegalensis JC301, a genome-scale metabolic model of Timonella senegalensis JC301. It holds 8 reactions and 9 genes.
The model file names no subsystems; reactions are grouped by the subsystem or pathway that their identifiers have in BiGG, VMH, KEGG or MetaCyc, so a group may be only a fragment of its pathway.

1. D-serine dehydrogenase (DSERDHr)
   NADP+ + D-Serine <=> 2-Aminomalonate semialdehyde + H+ + NADPH  (cytosol)
   Genes: WP_019147112.1

2. L-serine dehydrogenase (LSERDHr), EC 1.1.1.276
   NADP+ + L-Serine <=> 2-Aminomalonate semialdehyde + H+ + NADPH  (cytosol)
   Genes: WP_019147112.1

3. Glycerate kinase (GLYCK2), EC 2.7.1.31
   ATP + (R)-Glycerate => D-Glycerate 2-phosphate + ADP + H+  (cytosol)
   Genes: WP_019147201.1

4. Phosphoglycerate dehydrogenase (PGCD), EC 1.1.1.95
   3-Phospho-D-glycerate + NAD+ => 3-Phosphohydroxypyruvate + H+ + NADH  (cytosol)
   Genes: WP_019147794.1 or WP_019148670.1

5. Phosphoserine transaminase (PSERT), EC 2.6.1.52
   3-Phosphohydroxypyruvate + L-Glutamate => 2-Oxoglutarate + O-Phospho-L-serine  (cytosol)

6. Phosphoserine phosphatase (L-serine) (PSP_L), EC 3.1.3.3
   H2O + O-Phospho-L-serine => Phosphate + L-Serine  (cytosol)
   Genes: WP_019146844.1 or WP_019147947.1

7. Glycine hydroxymethyltransferase, reversible (GHMT2r), EC 2.1.2.1
   L-Serine + 5,6,7,8-Tetrahydrofolate <=> Glycine + H2O + 5,10-Methylenetetrahydrofolate  (cytosol)
   Genes: WP_019148200.1

8. L-serine deaminase (SERD_L), EC 4.3.1.19
   L-Serine => Ammonium + Pyruvate  (cytosol)
   Genes: WP_019147795.1 or WP_019149014.1

Genes: WP_019147112.1, WP_019148200.1, WP_019147201.1, WP_019147794.1, WP_019148670.1, WP_019146844.1, WP_019147947.1, WP_019147795.1, WP_019149014.1